Cell wall biosynthesis in Klebsiella pneumoniae subsp pneumoniae KPNIH11
Subsystem of AGORA2 Klebsiella pneumoniae subsp pneumoniae KPNIH11, a genome-scale metabolic model of Klebsiella pneumoniae subsp pneumoniae KPNIH11, version 2.01. It holds 39 reactions and 42 genes.
Reactions are grouped by the subsystem they have in other AGORA2 strains.

- CMP + 2 H+ + Plasmenylethanolamine <-> 1-Alkenyl-2-acylglycerol + CDP-ethanolamine(1-) in the cytoplasm. R07384, encoded by KPNIH11_RS22880 or WP_002888562.1. MetaNetX MNXR17268.
- Ethanolamine -> Acetaldehyde + Ammonium in the cytoplasm. Ethanolamine ammonia-lyase (EC 4.3.1.7), encoded by KPNIH11_RS23175 or KPNIH11_RS26145 or KPNIH11_RS26150 or KPNIH11_RS23170 or KPNIH11_RS12320 or WP_004150804.1. Rhea 15316; KEGG R00749; MetaNetX MNXR97968.
- Ethanolamine + phosphate -> (2-Aminoethyl)phosphonate + Hydrogen peroxide in the cytoplasm. Ethanolamine phosphorylase (EC 4.99.1.-), encoded by KPNIH11_RS21630 or KPNIH11_RS21940 or KPNIH11_RS18660. MetaNetX MNXR15609.
- Acetyl-CoA + D-Glucosamine 1-phosphate -> N-Acetyl-D-glucosamine 1-phosphate + CoA + H+ in the cytoplasm. glucosamine-1-phosphate N-acetyltransferase (EC 2.3.1.157), encoded by 1094171.3.3356_5_4.peg. MetaNetX MNXR2417.
- ATP + Ammonium + Undecaprenyl-diphospho-N-acetylmuramoyl-(N-acetylglucosamine)-L-alanyl-D-glutamyl-L-lysyl-D-alanyl-D-alanine -> ADP + H+ + phosphate + Undecaprenyl-diphospho-N-acetylmuramoyl-(N-acetylglucosamine)-L-alanyl-D-glutaminyl-L-lysyl-D-alanyl-D-alanine in the cytoplasm. glutamine synthetase (uaaAgld) (EC 6.3.1.2), encoded by KPNIH11_RS10785. MetaNetX MNXR83019.
- Glycerol 3-phosphate + fa6coa,Iso-C16:0 CoA Isohexadecanoyl-CoA <-> 1-hexadecanoyl-sn-glycerol 3-phosphate + CoA in the cytoplasm. Hexadecanoyl(palmitoyl)-glycerol-3-phosphate O-acyltransferase, encoded by KPNIH11_RS05785 or WP_002916866.1 or (KPNIH11_RS12535 and KPNIH11_RS13065). MetaNetX MNXR80496.
- D-Glucosamine 1-phosphate <-> D-Glucosamine 6-phosphate in the cytoplasm. phosphoglucosamine mutase (EC 5.4.2.10), encoded by 1094171.3.2678_3.peg. MetaNetX MNXR4183.
- Glycerol 3-phosphate + Stearoyl-CoA (n-C18:0CoA) -> 1-octadecanoyl-sn-glycerol 3-phosphate + CoA in the cytoplasm. Stearoyl-glycerol-3-phosphate O-acyltransferase, encoded by WP_002916866.1 or KPNIH11_RS05785 or (KPNIH11_RS13065 and KPNIH11_RS12535). MetaNetX MNXR92341.
- Glycerol 3-phosphate + Tetradecanoyl-CoA (n-C14:0CoA) <-> 1-tetradecanoyl-sn-glycerol 3-phosphate + CoA in the cytoplasm. Tetradecanoyl-CoA(myristoyl)-glycerol-3-phosphate O-acyltransferase, encoded by WP_002916866.1 or KPNIH11_RS05785 or (KPNIH11_RS12535 and KPNIH11_RS13065). MetaNetX MNXR28660.
- dTDP-4-dehydro-6-deoxy-alpha-D-glucose(2-) + L-glutamate -> 2-Oxoglutarate + dTDP-4-amino-4,6-dideoxy-D-galactose in the cytoplasm. dTDP-4-amino-4,6-dideoxy-D-glucose transaminase (EC 2.6.1.59), encoded by KPNIH11_RS06630. MetaNetX MNXR76035.
- Acetyl-CoA + dTDP-4-amino-4,6-dideoxy-D-galactose -> CoA + dTDP-4-acetamido-4,6-dideoxy-D-galactose + H+ in the cytoplasm. dTDP-4-amino-4,6-dideoxy-D-glucose acetyltransferase (EC 2.3.1.210), encoded by KPNIH11_RS06625. MetaNetX MNXR94268.
- dTDP-4-dehydro-6-deoxy-alpha-D-glucose(2-) -> dTDP-4-dehydro-6-deoxy-L-mannose(2-) in the cytoplasm. DTDP-4-Dehydrorhamnose 3, 5-Epimerase (EC 5.1.3.13), encoded by WP_004152484.1 or KPNIH11_RS01540. MetaNetX MNXR74752.
- Myristoyllipoteichoic acid (n=24), linked, unsubstituted + 24 UDP-N-acetyl-alpha-D-glucosamine(2-) <-> 24 H+ + Myristoyllipoteichoic acid (n=24), linked, N-acetyl-D-glucosamine + 24 UDP in the cytoplasm. myristoyl-lipoteichoic acid synthesis (n=24), linked, N-acetylglucosamine substituted (EC 2.7.8.-), encoded by KPNIH11_RS07975 or KPNIH11_RS06595. MetaNetX MNXR67455.
- Palmitoyllipoteichoic acid (n=24), linked, unsubstituted + 24 UDP-N-acetyl-alpha-D-glucosamine(2-) <-> 24 H+ + Palmitoyllipoteichoic acid (n=24), linked, N-acetyl-D-glucosamine + 24 UDP in the cytoplasm. palmitoyl-lipoteichoic acid synthesis (n=24), linked, N-acetylglucosamine substituted (EC 2.7.8.-), encoded by KPNIH11_RS06595 or KPNIH11_RS07975. MetaNetX MNXR67454.
- Stearoyllipoteichoic acid (n=24), linked, unsubstituted + 24 UDP-N-acetyl-alpha-D-glucosamine(2-) <-> 24 H+ + Stearoyllipoteichoic acid (n=24), linked, N-acetyl-D-glucosamine + 24 UDP in the cytoplasm. stearoyl-lipoteichoic acid synthesis (n=24), linked, N-acetylglucosamine substituted (EC 2.7.8.-), encoded by KPNIH11_RS07975 or KPNIH11_RS06595. MetaNetX MNXR67456.
- Anteisopentadecanoyllipoteichoic acid (n=24), linked, unsubstituted + 24 UDP-N-acetyl-alpha-D-glucosamine(2-) <-> Anteisopentadecanoyllipoteichoic acid (n=24), linked, N-acetyl-D-glucosamine + 24 H+ + 24 UDP in the cytoplasm. anteisopentadecanoyl-lipoteichoic acid synthesis (n=24), linked, N-acetylglucosamine substituted (EC 2.7.8.-), encoded by KPNIH11_RS07975 or KPNIH11_RS06595. MetaNetX MNXR67461.
- Anteisoheptadecanoyllipoteichoic acid (n=24), linked, unsubstituted + 24 UDP-N-acetyl-alpha-D-glucosamine(2-) <-> Anteisoheptadecanoyllipoteichoic acid (n=24), linked, N-acetyl-D-glucosamine + 24 H+ + 24 UDP in the cytoplasm. anteisoheptadecanoyl-lipoteichoic acid synthesis (n=24), linked, N-acetylglucosamine substituted (EC 2.7.8.-), encoded by KPNIH11_RS07975 or KPNIH11_RS06595. MetaNetX MNXR67458.
- Isotetradecanoyllipoteichoic acid (n=24), linked, unsubstituted + 24 UDP-N-acetyl-alpha-D-glucosamine(2-) <-> 24 H+ + Isotetradecanoyllipoteichoic acid (n=24), linked, N-acetyl-D-glucosamine + 24 UDP in the cytoplasm. isotetradecanoyl-lipoteichoic acid synthesis (n=24), linked, N-acetylglucosamine substituted (EC 2.7.8.-), encoded by KPNIH11_RS06595 or KPNIH11_RS07975. MetaNetX MNXR67459.
- Isopentadecanoyllipoteichoic acid (n=24), linked, unsubstituted + 24 UDP-N-acetyl-alpha-D-glucosamine(2-) <-> 24 H+ + Isopentadecanoyllipoteichoic acid (n=24), linked, N-acetyl-D-glucosamine + 24 UDP in the cytoplasm. isopentadecanoyl-lipoteichoic acid synthesis (n=24), linked, N-acetylglucosamine substituted (EC 2.7.8.-), encoded by KPNIH11_RS07975 or KPNIH11_RS06595. MetaNetX MNXR67460.
- Isohexadecanoyllipoteichoic acid (n=24), linked, unsubstituted + 24 UDP-N-acetyl-alpha-D-glucosamine(2-) <-> 24 H+ + Isohexadecanoyllipoteichoic acid (n=24), linked, N-acetyl-D-glucosamine + 24 UDP in the cytoplasm. isohexadecanoyl-lipoteichoic acid synthesis (n=24), linked, N-acetylglucosamine substituted (EC 2.7.8.-), encoded by KPNIH11_RS06595 or KPNIH11_RS07975. MetaNetX MNXR67462.
- Isoheptadecanoyllipoteichoic acid (n=24), linked, unsubstituted + 24 UDP-N-acetyl-alpha-D-glucosamine(2-) <-> 24 H+ + Isoheptadecanoyllipoteichoic acid (n=24), linked, N-acetyl-D-glucosamine + 24 UDP in the cytoplasm. isoheptadecanoyl-lipoteichoic acid synthesis (n=24), linked, N-acetylglucosamine substituted (EC 2.7.8.-), encoded by KPNIH11_RS06595 or KPNIH11_RS07975. MetaNetX MNXR67457.
- H+ + NADPH + UDP-N-acetyl-3-O-(1-carboxyvinyl)-D-glucosamine -> NADP+ + UDP-N-acetylmuramate in the cytoplasm. UDP-N-acetylenolpyruvoylglucosamine reductase (EC 1.1.1.158), encoded by KPNIH11_RS00970 or WP_002883510.1. MetaNetX MNXR55988.
- L-alanine + ATP + UDP-N-acetylmuramate -> ADP + H+ + phosphate + UDP-N-acetylmuramoyl-L-alanine in the cytoplasm. UDP-N-acetylmuramoyl-L-alanine synthetase (EC 6.3.2.8), encoded by KPNIH11_RS22900 or WP_002895648.1 or WP_002903703.1. MetaNetX MNXR55986.
- ATP + D-Glutamate + UDP-N-acetylmuramoyl-L-alanine -> ADP + H+ + phosphate + UDP-N-acetylmuramoyl-L-alanyl-D-glutamate in the cytoplasm. UDP-N-acetylmuramoyl-L-alanyl-D-glutamate synthetase (EC 6.3.2.9), encoded by KPNIH11_RS22885. MetaNetX MNXR5205.
- ATP + L-lysine + UDP-N-acetylmuramoyl-L-alanyl-D-glutamate <-> ADP + H+ + phosphate + UDP-N-acetylmuramoyl-L-alanyl-alpha-D-glutamyl-L-lysine in the cytoplasm. UDP-N-acetylmuramoyl-L-alanyl-D-glutamate:L-lysine ligase, encoded by KPNIH11_RS19135 or WP_002916490.1.
- meso-2,6-Diaminoheptanedioate + ATP + UDP-N-acetylmuramoyl-L-alanyl-D-glutamate -> ADP + H+ + phosphate + UDP-N-acetylmuramoyl-L-alanyl-D-gamma-glutamyl-meso-2,6-diaminopimelate in the cytoplasm. UDP-N-acetylmuramoyl-L-alanyl-D-glutamyl-meso-2,6-diaminopimelate synthetase (EC 6.3.2.13), encoded by KPNIH11_RS22870. MetaNetX MNXR5186.
- D-Alanyl-D-alanine + ATP + UDP-N-acetylmuramoyl-L-alanyl-D-gamma-glutamyl-meso-2,6-diaminopimelate -> ADP + H+ + phosphate + UDP-N-acetylmuramoyl-L-alanyl-D-glutamyl-meso-2,6-diaminopimeloyl-D-alanyl-D-alanine in the cytoplasm. UDP-N-acetylmuramoyl-L-alanyl-D-glutamyl-meso-2,6-diaminopimeloyl-D-alanyl-D-alanine synthetase (EC 6.3.2.15), no gene assigned. MetaNetX MNXR5251.
- Undecaprenyl phosphate + UDP-N-acetylmuramoyl-L-alanyl-D-glutamyl-meso-2,6-diaminopimeloyl-D-alanyl-D-alanine -> Undecaprenyl-diphospho-N-acetylmuramoyl-L-alanyl-D-glutamyl-meso-2,6-diaminopimeloyl-D-alanyl-D-alanine + UMP in the cytoplasm. phospho-N-acetylmuramoyl-pentapeptide-transferase (meso-2,6-diaminopimelate) (EC 2.7.8.13), encoded by KPNIH11_RS22880 or WP_002888562.1. MetaNetX MNXR4101.
- UDP-N-acetyl-alpha-D-glucosamine(2-) + Undecaprenyl-diphospho-N-acetylmuramoyl-L-alanyl-D-glutamyl-meso-2,6-diaminopimeloyl-D-alanyl-D-alanine -> H+ + Undecaprenyl-diphospho-N-acetylmuramoyl-(N-acetylglucosamine)-L-ala-D-glu-meso-2,6-diaminopimeloyl-D-ala-D-ala + UDP in the cytoplasm. UDP-N-acetylglucosamine-N-acetylmuramyl-(pentapeptide)pyrophosphoryl-undecaprenol N-acetylglucosamine transferase (EC 2.4.1.227), encoded by KPNIH11_RS22895 or WP_002888566.1. MetaNetX MNXR55985.
- ATP + Ammonium + Undecaprenyl-diphospho-N-acetylmuramoyl-(N-acetylglucosamine)-L-ala-D-glu-meso-2,6-diaminopimeloyl-D-ala-D-ala -> ADP + H+ + phosphate + Undecaprenyl-diphospho-N-acetylmuramoyl-(N-acetylglucosamine)-L-alanyl-D-glutaminyl-meso-2,6-diaminopimeloyl-D-alanyl-D-alanine in the cytoplasm. glutamine synthetase (uaagmda) (EC 6.3.1.2), encoded by KPNIH11_RS10785. MetaNetX MNXR83021.
- Peptidoglycan polymer (n-1 subunits) + H+ + Undecaprenyl-diphospho-N-acetylmuramoyl-(N-acetylglucosamine)-L-ala-D-glu-meso-2,6-diaminopimeloyl-D-ala-D-ala -> Peptidoglycan polymer (n subunits) + CO2 + Undecaprenyl diphosphate in the cytoplasm. Peptidoglycan subunit synthesis, encoded by KPNIH11_RS18595 or KPNIH11_RS09570. MetaNetX MNXR67415.
- H2O + Undecaprenyl diphosphate -> H+ + phosphate + Undecaprenyl phosphate in the cytoplasm. undecaprenyl-diphosphatase (EC 3.6.1.27), encoded by KPNIH11_RS13075 or WP_004141974.1 or WP_004144532.1. MetaNetX MNXR55989.
- UDP-N-acetyl-alpha-D-glucosamine(2-) + Undecaprenyl phosphate -> UMP + Undecaprenyl diphospho N-acetyl-glucosamine in the cytoplasm. UDP-N-acetylglucosamine:undecaprenylphosphate N-acetylglucosamine -1-phosphate transferase (EC 2.7.8.33), encoded by KPNIH11_RS07975 or KPNIH11_RS06595. MetaNetX MNXR81467.
- UDP-N-acetylmuramoyl-L-alanyl-gamma-D-glutamyl-L-lysyl-D-alanyl-D-alanine + Undecaprenyl phosphate -> Undecaprenyl-diphospho-N-acetylmuramoyl-L-alanyl-gamma-D-glutamyl-L-lysyl-D-alanyl-D-alanine + UMP in the cytoplasm. phospho-N-acetylmuramoyl-pentapeptide-transferase (gamma-glutamate) (EC 2.7.8.13), encoded by WP_002888562.1 or KPNIH11_RS22880. MetaNetX MNXR55822.
- Undecaprenyl-diphospho-N-acetylmuramoyl-L-alanyl-gamma-D-glutamyl-L-lysyl-D-alanyl-D-alanine + UDP-N-acetyl-alpha-D-glucosamine(2-) -> H+ + Undecaprenyl-diphospho-N-acetylmuramoyl-(N-acetylglucosamine)-L-alanyl-gamma-D-glutamyl-L-lysyl-D-alanyl-D-alanine + UDP in the cytoplasm. UDP-N-acetylglucosamine-N-acetylmuramyl-(pentapeptide)pyrophosphoryl-undecaprenol N-acetylglucosamine transferase (EC 2.4.1.227), encoded by KPNIH11_RS22895 or WP_002888566.1. MetaNetX MNXR55984.
- ATP + Ammonium + Undecaprenyl-diphospho-N-acetylmuramoyl-(N-acetylglucosamine)-L-alanyl-gamma-D-glutamyl-L-lysyl-D-alanyl-D-alanine -> ADP + H+ + phosphate + Undecaprenyl-diphospho-N-acetylmuramoyl-(N-acetylglucosamine)-L-alanyl-D-isoglutaminyl-L-lysyl-D-alanyl-D-alanine in the cytoplasm. glutamine synthetase (uaaGgla) (EC 6.3.1.2), encoded by KPNIH11_RS10785. MetaNetX MNXR83020.
- H+ + NADH + UDP-N-acetyl-3-O-(1-carboxyvinyl)-D-glucosamine -> NAD+ + UDP-N-acetylmuramate in the cytoplasm. UDP-N-acetylmuramate:NADP+ oxidoreductase, encoded by WP_002883510.1.
- Farnesyl diphosphate + 8 Isopentenyl diphosphate -> 8 Diphosphate + Undecaprenyl diphosphate in the cytoplasm. Undecaprenyl diphosphate synthase (EC 2.5.1.31), encoded by KPNIH11_RS09455. MetaNetX MNXR55990.
- 2-Octaprenyl-6-methoxy-1,4-benzoquinone + S-Adenosyl-L-methionine -> 2-Octaprenyl-3-methyl-6-methoxy-1,4-benzoquinone + S-Adenosyl-L-homocysteine + H+ in the cytoplasm. URFGTT (EC 2.1.1.-), encoded by 1094171.3.4263_13.peg. MetaNetX MNXR56039.